A KEGG organism pathway
Organism: Aeromonas sp. ASNIH3 (Prokaryotes > Bacteria > other Gammaproteobacteria > Aeromonas)
Derived from the reference map by orthology, which does not show that the pathway is active here.

## Genes
* C2U39_06415: beta-hexosaminidase [K12373; EC 3.2.1.52]
* C2U39_07180: beta-N-acetylhexosaminidase [K12373; EC 3.2.1.52]
* C2U39_06920: hyaluronidase [K01197; EC 3.2.1.35]

The pathway described above: Lysosome - Aeromonas sp. ASNIH3
KEGG pathway aea04142
Class: Cellular Processes > Transport and catabolism
